One subsystem of Halomonas_elongata_ModelV3 (EnuhBlaise/Halomonas-elongata-Genome-Scale-Model), a genome-scale metabolic model of Halomonas elongata: 3 reactions and 8 genes.
The model file names no subsystems; reactions are grouped by the subsystem or pathway that their identifiers have in BiGG, VMH, KEGG or MetaCyc, so a group may be only a fragment of its pathway.

1. Alcohol dehydrogenase  glycerol  NADP, EC 1.1.1.72
   D-Glyceraldehyde + H+ + NADPH → Glycerol + NADP+  (cytosol)
   Genes: fig_6666666_879901_peg_1681 or fig_6666666_879901_peg_2813

2. Dihydroxyacetone kinase, EC 2.7.1.29
   ATP + Dihydroxyacetone → ADP + Dihydroxyacetone phosphate + H+  (cytosol)
   Genes: fig_6666666_879901_peg_2953 or fig_6666666_879901_peg_2955 or fig_6666666_879901_peg_974

3. D-Glyceraldehyde dehydrogenase, EC 1.2.1.3
   D-Glyceraldehyde + H2O + NAD+ → (R)-Glycerate + 2 H+ + NADH  (cytosol)
   Genes: fig_6666666_879901_peg_1438 or fig_6666666_879901_peg_3013 or fig_6666666_879901_peg_957

Subsystem: Glycerolipid metabolism